2015_10_06_model (marichards/methanococcus): Selenocysteine metabolism
Organism: an organism or community that the file does not name
6 reactions and 4 genes.

1. Seryl-tRNA synthetase (selenocysteine) (rxn09249[c0]), EC 6.1.1.11
   ATP + L-Serine + tRNA(SeCys) <=> PPi + AMP + L-Seryl-tRNA(Sec)  (cytosol)
   Genes: mmp0879

2. L-seryl-tRNA(Sec) kinase (rxn11751[c0]), EC 2.7.1.-
   ATP + L-Seryl-tRNA(Sec) <=> ADP + O-Phosphoseryl-tRNA(Sec)  (cytosol)
   Genes: mmp1490

3. O-phosphoseryl-tRNA(Sec) selenium transferase (rxn11752[c0]), EC 2.9.1.-
   3 H+ + Selenophosphate + O-Phosphoseryl-tRNA(Sec) <=> PPi + L-Selenocysteinyl-tRNA(Sec)  (cytosol)
   Genes: mmp0595

4. rxn11950 (rxn11950[c0])
   L-Selenocysteinyl-tRNA(Sec) <=> Selenoprotein  (cytosol)

5. Hydrogen selenide:NADP+ oxidoreductase (rxn11571[c0]), EC 1.8.1.-
   3 H2O + 3 NADP + Selenide <=> 3 H+ + 3 NADPH + Selenite  (cytosol)
   Genes: mmp0959

6. Selenite:NADP+ oxidoreductase (rxn07210[c0]), EC 1.97.1.9
   H2O + NADP + Selenite <=> NADPH + Selenate  (cytosol)

Genes: mmp0879, mmp1490, mmp0595, mmp0959